D-fructuronate degradation in an organism or community that the file does not name
Subsystem of output_orthofinder_from_UTI89 (PaulineGHG/aucomana), a genome-scale metabolic model of an organism or community that the file does not name. It holds 4 reactions and 6 genes.

- D-mannonate → 2-dehydro-3-deoxy-D-gluconate + H2O in the cytosol. mannonate dehydratase, encoded by ECIAI1_4538.
- 2-dehydro-3-deoxy-D-gluconate + ATP → H+ + 2-dehydro-3-deoxy-D-gluconate 6-phosphate + ADP in the cytosol. hypothetical sugar kinase YdjH, encoded by (ECIAI1_1835) or (ECIAI1_3677).
- 2-dehydro-3-deoxy-D-gluconate 6-phosphate → pyruvate + D-glyceraldehyde 3-phosphate in the cytosol. 2-keto-3-deoxygluconate 6-phosphate aldolase, encoded by (ECIAI1_1923) or (ECIAI1_3871).
- D-mannonate + NAD+ ⇌ D-fructuronate + NADH + H+ in the cytosol. D-mannonate oxidoreductase, encoded by ECIAI1_4539.

Genes: ECIAI1_1835, ECIAI1_3677, ECIAI1_1923, ECIAI1_3871, ECIAI1_4538, ECIAI1_4539